bin39.mdl (vicru93/Community-scale-metabolic-modelling-in-AD): Citrate cycle (TCA cycle)
Organism: an organism or community that the file does not name
5 reactions and 11 genes.
The model file names no subsystems; reactions are grouped by the subsystem or pathway that their identifiers have in BiGG, VMH, KEGG or MetaCyc, so a group may be only a fragment of its pathway.

1. Pyruvate:carbon-dioxide ligase (ADP-forming), EC 6.4.1.1
   ATP + Pyruvate + H2CO3 ⇌ ADP + Phosphate + Oxaloacetate + H+  (cytosol)
   Genes: bin39.fa_assembly.RAST.CDS.1826 and bin39.fa_assembly.RAST.CDS.1826_mRNA
   Rhea 20847, 20845; KEGG R00344; MetaNetX MNXR102391

2. (S)-malate:NAD+ oxidoreductase, EC 1.1.1.299, 1.1.1.37
   NADH + Oxaloacetate + H+ → NAD + L-Malate  (cytosol)
   Rhea 21435; KEGG R00342; MetaNetX MNXR101439

3. (S)-malate hydro-lyase (fumarate-forming), EC 4.2.1.2
   L-Malate ⇌ H2O + Fumarate  (cytosol)
   Genes: bin39.fa_assembly.RAST.CDS.942
   Rhea 12463; KEGG R01082; MetaNetX MNXR99705

4. Succinate:CoA ligase (ADP-forming), EC 6.2.1.5
   ATP + CoA + Succinate ⇌ ADP + Phosphate + Succinyl-CoA  (cytosol)
   Genes: bin39.fa_assembly.RAST.CDS.1035_mRNA and bin39.fa_assembly.RAST.CDS.1035
   Rhea 17664; KEGG R00405; MetaNetX MNXR104635

5. 2-oxoglutarate:ferredoxin oxidoreductase (decarboxylating), EC 1.2.7.3
   CoA + 2-Oxoglutarate + 2 Oxidizedferredoxin → CO2 + H+ + Succinyl-CoA + 2 Reducedferredoxin  (cytosol)
   Genes: bin39.fa_assembly.RAST.CDS.2166 and bin39.fa_assembly.RAST.CDS.2168 and bin39.fa_assembly.RAST.CDS.2469 and bin39.fa_assembly.RAST.CDS.2470 and bin39.fa_assembly.RAST.CDS.2167 and bin39.fa_assembly.RAST.CDS.2169
   KEGG R01197; MetaNetX MNXR106859